Lysine degradation - Nocardioides sp. WV_118_6
KEGG pathway nocw00310
Organism: Nocardioides sp. WV_118_6 (Prokaryotes > Bacteria > Actinomycetota > Nocardioides)
Derived from the reference map by orthology, which does not show that the pathway is active here.
Only part of this genome's gene assignments is listed here.
Class: Metabolism > Amino acid metabolism

[Reactions]
- 5-Aminopentanamide => 5-Aminopentanoate. 5-Aminopentanamide + H2O <=> 5-Aminopentanoate + Ammonia (R02273, EC 3.5.1.30). Catalysed by 5-aminopentanamidase: ABFU82_07045.
- 5-Aminopentanoate <=> 5-Oxopentanoate. 5-Aminopentanoate + 2-Oxoglutarate <=> 5-Oxopentanoate + L-Glutamate (R02274, EC 2.6.1.48). Catalysed by 4-aminobutyrate aminotransferase / (S)-3-amino-2-methylpropionate transaminase / 5-aminovalerate transaminase: gabT (ABFU82_04965), gabT (ABFU82_20465).
- (S)-2-Hydroxyglutarate => 2-Oxoglutarate. (S)-2-Hydroxyglutarate + Quinone <=> 2-Oxoglutarate + Hydroquinone (R12217, EC 1.1.5.13). Catalysed by (S)-2-hydroxyglutarate dehydrogenase: lhgO (ABFU82_02370).
- Crotonoyl-CoA => (S)-3-Hydroxybutanoyl-CoA. (S)-3-Hydroxybutanoyl-CoA <=> Crotonoyl-CoA + H2O (R03026, EC 4.2.1.17). Catalysed by enoyl-CoA hydratase: ABFU82_10850.
- Acetoacetyl-CoA => Acetyl-CoA. 2 Acetyl-CoA <=> CoA + Acetoacetyl-CoA (R00238, EC 2.3.1.9). Catalysed by acetyl-CoA C-acetyltransferase: ABFU82_03770.
- Enzyme N6-(dihydrolipoyl)lysine => Enzyme N6-(lipoyl)lysine. Enzyme N6-(dihydrolipoyl)lysine + NAD+ <=> Enzyme N6-(lipoyl)lysine + NADH + H+ (R07618, EC 1.8.1.4). Catalysed by dihydrolipoyl dehydrogenase: lpdA (ABFU82_13250).
- 4-Trimethylammoniobutanal => 4-Trimethylammoniobutanoate. 4-Trimethylammoniobutanal + NAD+ + H2O <=> 4-Trimethylammoniobutanoate + NADH + H+ (R03283, EC 1.2.1.3). Catalysed by aldehyde dehydrogenase (NAD+): ABFU82_13420.
